Pyruvate metabolism in an organism or community that the file does not name
Subsystem of SRR9205642.asm1 (Gibbons-Lab/2021_microbiome_course_data), a genome-scale metabolic model of an organism or community that the file does not name. It holds 19 reactions and 27 genes.
The model file names no subsystems; reactions are grouped by the subsystem or pathway that their identifiers have in BiGG, VMH, KEGG or MetaCyc, so a group may be only a fragment of its pathway.

1. AADb
   Acetate + ATP <=> Acetyl-adenylate + Diphosphate  (cytosol)
   Genes: k141_17_257 or k141_34_47

2. AADa
   Acetyl-adenylate + CoA <=> Acetyl-CoA + AMP  (cytosol)
   Genes: k141_17_257 or k141_34_47

3. Acetaldehyde dehydrogenase (acetylating) (ACALD), EC 1.2.1.10
   Acetaldehyde + CoA + NAD+ <=> Acetyl-CoA + H+ + NADH  (cytosol)
   Genes: k141_17_21

4. Phosphotransacetylase (PTAr), EC 2.3.1.8
   Acetyl-CoA + Phosphate <=> Acetyl phosphate + CoA  (cytosol)
   Genes: k141_17_222 or k141_40_290

5. Acetate kinase (ACKr), EC 2.7.2.1, 2.7.2.15
   Acetate + ATP <=> Acetyl phosphate + ADP  (cytosol)
   Genes: k141_17_223 or k141_37_467

6. Succinyl-CoA:acetate CoA transferase (SUCOAACTr), EC 2.8.3.18
   Acetate + Succinyl-CoA <=> Acetyl-CoA + Succinate  (cytosol)
   Genes: k141_11_77

7. 2-alpha-Hydroxyethylthiamine diphosphate lipoamide (ACLS_d)
   Hydroxy ethyl Thiamin diphosphate + Lipoamide <=> S-Acetyldihydrolipoamide + Thiamine diphosphate  (cytosol)
   Genes: k141_49_173

8. Acetyl-CoA synthetase (ACS), EC 6.2.1.1
   Acetate + ATP + CoA => Acetyl-CoA + AMP + Diphosphate  (cytosol)
   Genes: k141_17_257 or k141_34_47

9. Alcohol dehydrogenase (L-lactaldehyde) (ALCD22_L), EC 1.1.1.21, 1.1.1.6, 1.1.1.78
   L-Lactaldehyde + NAD+ <=> H+ + Methylglyoxal + NADH  (cytosol)
   Genes: k141_34_132 or k141_37_388

10. Aldose reductase (acetol) (ALR3)
   Acetol cytosol + H+ + NADPH => (S)-Propane-1,2-diol + NADP+  (cytosol)
   Genes: k141_17_538 or k141_18_21 or k141_37_372

11. D-lactate dehydrogenase (LDH_D), EC 1.1.1.28
   D-Lactate + NAD+ <=> H+ + NADH + Pyruvate  (cytosol)
   Genes: k141_34_21

12. Pyruvate formate lyase (PFL), EC 2.3.1.54
   CoA + Pyruvate => Acetyl-CoA + Formate  (cytosol)
   Genes: k141_2_49 or k141_2_50 or k141_34_86 or (k141_2_49 and k141_2_50) or (k141_34_86 and k141_34_87)

13. Pyruvate flavodoxin oxidoreductase (PFOR), EC 1.2.7.-, 1.2.7.1
   CoA + Flavodoxin (oxidized) - obsolete + H+ + Pyruvate => Acetyl-CoA + CO2 + Flavodoxin (reduced) - obsolete  (cytosol)
   Genes: (k141_14_62 and k141_30_35) or (k141_30_35 and k141_49_172)

14. L LACD (L_LACD)
   2 Ferricytochrome c C42H52FeN8O6S2 + L-Lactate => 2 Ferrocytochrome c C42H53FeN8O6S2 + Pyruvate  (cytosol)

15. Sodium transport out via ABC system (NAabcO), EC 3.6.3.15, 3.6.3.7
   ATP [cytosol] + H2O [cytosol] + Sodium [cytosol] => ADP [cytosol] + H+ [cytosol] + Sodium [extracellular space] + Phosphate [cytosol]
   Genes: k141_14_104 or (k141_14_3 and k141_14_4)

16. Oxaloacetate decarboxylase (OAADC), EC 1.1.1.38, 1.1.1.40, 4.1.1.3
   H+ + Oxaloacetate => CO2 + Pyruvate  (cytosol)
   Genes: k141_40_290 or k141_44_465

17. Oxaloacetate decarboxylase sodium pump (OAADCS)
   H+ [cytosol] + 2 Sodium [cytosol] + Oxaloacetate [cytosol] => CO2 [cytosol] + 2 Sodium [periplasm] + Pyruvate [cytosol]
   Genes: k141_40_357 and k141_44_465

18. Alcohol dehydrogenase  reverse rxn  acetaldehyde   ethanol (ALCD2ir), EC 1.1.1.1, 1.1.1.71
   Acetaldehyde + H+ + NADH <=> Ethanol + NAD+  (cytosol)
   Genes: k141_17_21

19. Alcohol dehydrogenase (ethanol) (ALCD2x), EC 1.1.1.1, 1.1.1.71
   Ethanol + NAD+ <=> Acetaldehyde + H+ + NADH  (cytosol)
   Genes: k141_17_21 or k141_34_132